L-leucine biosynthesis in an organism or community that the file does not name
Subsystem of MAG4 (Sahak212/metabolic_models), a genome-scale metabolic model of an organism or community that the file does not name. It holds 10 reactions and 8 genes.

1. (2R,3S)-3-methylmalate:NAD+ oxidoreductase, EC 1.1.1.85
   NAD + D-erythro-3-Methylmalate → CO2 + NADH + 2-Oxobutyrate  (cytosol)
   Genes: contig_5_5168_4074

2. L-Leucine:2-oxoglutarate aminotransferase, EC 2.6.1.42
   2-Oxoglutarate + L-Leucine ⇌ L-Glutamate + 4MOP  (cytosol)
   Genes: contig_5_15017_14181

3. L-Valine:2-oxoglutarate aminotransferase, EC 2.6.1.42
   2-Oxoglutarate + L-Valine ⇌ L-Glutamate + 3-Methyl-2-oxobutanoate  (cytosol)
   Genes: contig_5_15017_14181

4. L-Isoleucine:2-oxoglutarate aminotransferase, EC 2.6.1.42
   2-Oxoglutarate + L-Isoleucine ⇌ L-Glutamate + 3MOP  (cytosol)
   Genes: contig_5_15017_14181

5. acetyl-CoA:3-methyl-2-oxobutanoate C-acetyltransferase (thioester-hydrolysing, carboxymethyl-forming), EC 2.3.3.13, 4.1.3.12
   H2O + Acetyl-CoA + 3-Methyl-2-oxobutanoate → H+ + CoA + 2-Isopropylmalate  (cytosol)
   Genes: contig_4_146008_144689 or contig_4_1058319_1057105 or contig_5_8559_7054

6. 2-Isopropylmalate hydro-lyase, EC 4.2.1.33
   2-Isopropylmalate ⇌ H2O + 2-Isopropylmaleate  (cytosol)
   Genes: (contig_4_1057186_1055939 or contig_5_6930_5674) and contig_5_6930_5185

7. 3-Isopropylmalate hydro-lyase, EC 4.2.1.33
   3-Isopropylmalate ⇌ H2O + 2-Isopropylmaleate  (cytosol)
   Genes: (contig_4_1057186_1055939 or contig_5_6930_5674) and contig_5_6930_5185

8. 3-isopropylmalate dehydratase, EC 4.2.1.33
   2-Isopropylmalate ⇌ 3-Isopropylmalate  (cytosol)
   Genes: (contig_4_1057186_1055939 or contig_5_6930_5674) and contig_5_6930_5185

9. 3-Isopropylmalate:NAD+ oxidoreductase, EC 1.1.1.85
   NAD + 3-Isopropylmalate ⇌ H+ + NADH + 2-isopropyl-3-oxosuccinate  (cytosol)
   Genes: contig_5_5168_4074

10. 3-isopropylmalate dehydrogenase, EC 1.1.1.85
   NAD + 3-Isopropylmalate → CO2 + NADH + 4MOP  (cytosol)
   Genes: contig_5_5168_4074

Genes: contig_5_5168_4074, contig_5_15017_14181, contig_4_146008_144689, contig_4_1058319_1057105, contig_5_8559_7054, contig_4_1057186_1055939, contig_5_6930_5674, contig_5_6930_5185